EMBL GEMs Lactobacillus farciminis KCTC 3681 DSM 20184, a genome-scale metabolic model of Lactobacillus farciminis KCTC 3681 DSM 20184: subsystems with one or two reactions
The model file names no subsystems; reactions are grouped by the subsystem or pathway that their identifiers have in BiGG, VMH, KEGG or MetaCyc, so a group may be only a fragment of its pathway.

Ubiquinone and other terpenoid-quinone biosynthesis
- 2-Oxoglutarate + H+ + Isochorismate => 2-Succinyl-6-hydroxy-2,4-cyclohexadiene-1-carboxylate + CO2 + Pyruvate in the cytosol. 2 succinyl 6 hydroxy 2 4 cyclohexadiene 1 carboxylate synthase (EC 2.2.1.9, 2.5.1.64, 4.1.1.71), no gene assigned.

Benzoate degradation
- Coenzyme A + 3-Oxoadipyl-CoA => Acetyl-CoA + Succinyl-CoA in the cytosol. 3-oxoadipyl-CoA thiolase (EC 2.3.1.174), encoded by LF20184_RS03180.

Lipids
- Acetyl-CoA + Decanoyl CoA <=> 3-Oxododecanoyl-CoA + Coenzyme A in the cytosol. Acetyl CoA C acyltransferase  decanoyl CoA (EC 2.3.1.16), no gene assigned.
- Nicotinamide adenine dinucleotide + Decanoyl CoA <=> Trans-Dec-2-enoyl-CoA + H+ + Nicotinamide adenine dinucleotide - reduced in the cytosol. Acyl CoA dehydrogenase  decanoyl CoA (EC 1.1.1, 1.3.99.3), encoded by LF20184_RS10965.

Carbohydrate Metabolism
- (S)-2-Acetolactate + H+ => CO2 + R Acetoin in the cytosol. Acetolactate decarboxylase (EC 4.1.1.5), encoded by budA.

Vitamins & Cofactor Biosynthesis
- Acyl carrier protein + H2O => Apoprotein + H+ + Pantetheine 4'-phosphate in the cytosol. [acyl-carrier-protein] phosphodiesterase (EC 3.1.4.14), encoded by LF20184_RS12155 or LF20184_RS01320.

Pyruvate Met
- Acetyl phosphate + H2O => Acetate + H+ + Phosphate in the cytosol. Acylphosphatase (2) (EC 3.6.1.7), encoded by LF20184_RS05210.

Nucleotide Metabolism
- AMP + Inorganic triphosphate <=> ADP + Diphosphate in the cytosol. Adenylate kinase (Inorganic triphosphate) (EC 2.7.4.3), encoded by LF20184_RS10350.
- ATP + Ammonium + UTP => ADP + CTP + 2 H+ + Phosphate in the cytosol. CTP synthase  NH3 (EC 6.3.4.2), encoded by LF20184_RS10650.

Nucleotides
- DAMP + DATP <=> 2 DADP in the cytosol. Adenylate kinase (d form), encoded by LF20184_RS10350.

Coenzymes and prosthetic groups
- 5-amino-1-(5-phospho-D-ribosyl)imidazole + H2O => 4-Amino-5-hydroxymethyl-2-methylpyrimidine + Glycolaldehyde + 0.5 O2 + Phosphate in the cytosol. 4 amino 5 hydroxymethyl 2 methylpyrimidine synthetase, no gene assigned.

Purine metabolism (De novo)
- 5-amino-1-(5-phospho-D-ribosyl)imidazole + ATP + CO2 + H2O => 5-amino-1-(5-phospho-D-ribosyl)imidazole-4-carboxylate + ADP + 2 H+ + Phosphate in the cytosol. Phosphoribosylaminoimidazole carboxylase  ATP dependent, encoded by purE and purK.

TCA cycle
- Nicotinamide adenine dinucleotide + Dihydrolipoamide => H+ + Nicotinamide adenine dinucleotide - reduced + Lipoamide in the cytosol. Pyruvate dehydrogenase (dihydrolipoamide dehydrogenase) reversible (EC 1.8.1.4), encoded by lpdA.
- 2-Oxoglutarate + H+ + Lipoamide <=> CO2 + S Succinyldihydrolipoamide in the cytosol. Oxoglutarate dehydrogenase (lipoamide) (EC 1.2.4.2), no gene assigned.

Glycerolipid metabolism
- D-Glyceraldehyde + H+ + Nicotinamide adenine dinucleotide phosphate - reduced => Glycerol + Nicotinamide adenine dinucleotide phosphate in the cytosol. Alcohol dehydrogenase  glycerol  NADP (EC 1.1.1.72), encoded by LF20184_RS11160 or LF20184_RS08400.
- ATP + Dihydroxyacetone => ADP + Dihydroxyacetone phosphate + H+ in the cytosol. Dihydroxyacetone kinase (EC 2.7.1.29), encoded by dhaK or LF20184_RS03975.

Redox Metabolism
- Formaldehyde + H2O + Nicotinamide adenine dinucleotide => Formate + 2 H+ + Nicotinamide adenine dinucleotide - reduced in the cytosol. Aldehyde dehydrogenase  formaldehyde  NAD (EC 1.2.1.46), encoded by LF20184_RS08570.

Methylglyoxal Metabolism
- Dihydroxyacetone phosphate => Methylglyoxal + Phosphate in the cytosol. Methylglyoxal synthase (EC 4.2.3.3), spontaneous (no gene).
- H+ + Methylglyoxal + Nicotinamide adenine dinucleotide phosphate - reduced => Acetol + Nicotinamide adenine dinucleotide phosphate in the cytosol. Aldose reductase (methylglyoxal) (EC 1.1.1.-), encoded by LF20184_RS11535 or LF20184_RS08280 or WP_050783094.1.

ARG transport
- Ornithine [cytosol] + L-Arginine [extracellular space] <=> L-Arginine [cytosol] + Ornithine [extracellular space]. Arginine/ornithine antiporter, encoded by arcD.

Transport, Outer Membrane
- Benzyl alcohol [periplasm] <=> Benzyl alcohol [extracellular space]. Benzyl alcohol transport via diffusion (extraorganism to periplasm), no gene assigned.
- 4-Hydroxyphenylacetate [extracellular space] <=> 4-Hydroxyphenylacetate [periplasm]. 4-hydroxyphenylacetate transport via diffusion (extracellular to periplasm), encoded by LF20184_RS04000.

Aromatic Compound degradation
- Nicotinamide adenine dinucleotide + Benzyl alcohol <=> H+ + Nicotinamide adenine dinucleotide - reduced + Benzaldehyde in the cytosol. Benzyl alcohol dehydrogenase (EC 1.1.1.90), encoded by LF20184_RS07240.
- H2O + Nicotinamide adenine dinucleotide + Benzaldehyde => 2 H+ + Nicotinamide adenine dinucleotide - reduced + Benzoate in the cytosol. Benzaldehyde dehydrogenase (EC 1.2.1.29), no gene assigned.

Nitrogen metabolism
- ATP + CO2 + Ammonium <=> ADP + Carbamoyl phosphate + 2 H+ in the cytosol. Carbamate kinase (EC 2.7.2.2), encoded by arcC.
- Menaquinol 8 [cytosol] + 2 Nitric oxide [periplasm] => Menaquinone 8 [cytosol] + H2O [periplasm] + Nitrous oxide [periplasm]. Nitric Oxide reductase (cytochrome b) periplasmic, encoded by LF20184_RS05985.

Membrane bioenergetics
- 4 H+ [cytosol] + 0.5 O2 [cytosol] + Menaquinol 7 [cytosol] => H2O [cytosol] + 4 H+ [extracellular space] + Menaquinone 7 [cytosol]. Menauinol oxidase  72 protons, no gene assigned.
- FMN + H+ + Nicotinamide adenine dinucleotide phosphate - reduced => Nicotinamide adenine dinucleotide phosphate + Flavin mononucleotide reduced in the cytosol. FMN reductase  NADPH dependent, encoded by nfsA.

Purine metabolism
- ATP + Deoxyadenosine => ADP + DAMP + H+ in the cytosol. Deoxyadenosine kinase (EC 2.7.1.76), encoded by LF20184_RS04045.

Riboflavin metabolism
- GTP + 3 H2O => Formate + 2 H+ + Diphosphate + 2 5 Diamino 6 hydroxy 4 5 phosphoribosylamino pyrimidine in the cytosol. GTP cyclohydrolase II, encoded by ribA.
- H+ + H2O + 2 5 Diamino 6 hydroxy 4 5 phosphoribosylamino pyrimidine => 5-Amino-6-(5'-phosphoribosylamino)uracil + Ammonium in the cytosol. Diaminohydroxyphosphoribosylaminopyrimidine deaminase, encoded by ribD.

Polyprenyl Metabolism
- Farnesyl diphosphate + 7 Isopentenyl diphosphate => 7 Diphosphate + All trans Decaprenyl diphosphate in the cytosol. Decaprenyl synthase (EC 2.5.1.91), no gene assigned.
- Isopentenyl diphosphate + All trans Decaprenyl diphosphate => Diphosphate + Undecaprenyl diphosphate in the cytosol. Undecaprenyl-diphosphate synthase, encoded by LF20184_RS05685.

Fatty acid synthesis
- 3 H+ + Malonyl-[acyl-carrier protein] + 2 Nicotinamide adenine dinucleotide phosphate - reduced + Octadecanoyl-ACP (n-C18:0ACP) => Acyl carrier protein + CO2 + H2O + 2 Nicotinamide adenine dinucleotide phosphate + Eicosanoyl-ACP (n-C20:0) in the cytosol. Fatty acid biosynthesis (n-C20:0), no gene assigned.

Fructose and mannose metabolism
- D-Fructose 1-phosphate <=> Dihydroxyacetone phosphate + D-Glyceraldehyde in the cytosol. D Fructose 1 phosphate D glyceraldehyde 3 phosphate lyase (EC 4.1.2.13), encoded by LF20184_RS00540 or fba.
- Nicotinamide adenine dinucleotide + D-Sorbitol => D-Fructose + H+ + Nicotinamide adenine dinucleotide - reduced in the cytosol. D sorbitol dehydrogenase  D fructose producing (EC 1.1.1.15), encoded by LF20184_RS05115.

Phosphate and sulfur
- O2 + Taurine + Flavin mononucleotide reduced => FMN + H+ + H2O + Sulfite + Aminoacetaldehyde in the cytosol. FMN dependent monooxygenase  taurine, no gene assigned.

Glycine, serine and threonine metabolism
- Glycine + H+ + Lipoylprotein => CO2 + S Aminomethyldihydrolipoylprotein in the cytosol. Glycine-cleavage complex (EC 1.4.4.2), no gene assigned.

One carbon pool by folate
- 5,6,7,8-Tetrahydrofolate + S Aminomethyldihydrolipoylprotein => 5,10-Methylenetetrahydrofolate + Ammonium + Dihydrolipolprotein in the cytosol. Glycine cleavage complex (EC 2.1.2.10), no gene assigned.

Glutamate metabolism
- ATP + L-Glutamate + Ammonium => ADP + L-Glutamine + H+ + Phosphate in the cytosol. Glutamine synthetase (EC 6.3.1.2), encoded by WP_050783085.1.
- L-Glutamate + H2O + Nicotinamide adenine dinucleotide phosphate <=> 2-Oxoglutarate + H+ + Nicotinamide adenine dinucleotide phosphate - reduced + Ammonium in the cytosol. Glutamate dehydrogenase (NADP) (EC 1.4.1.4), encoded by gdhA.

Glucan Metabolism
- 3 H2O + Beta-1,3/1,4-glucan (Barley, n=4, Glc beta1->3,4 Glc) => 4 D-Glucose in the cytosol. Glucan hydrolysis by beta-1,4- and beta-1,3 glucosidase, encoded by LF20184_RS08880.
- 5 H2O + Beta-1,3/1,4-glucan (Barley, n=6, Glc beta1->3,4 Glc) => 6 D-Glucose in the cytosol. Glucan hydrolysis by beta-1,4- and beta-1,3 glucosidase, encoded by LF20184_RS08880.

Putative Transporters
- 4-Aminobutanoate [cytosol] + L-Glutamate [extracellular space] <=> L-Glutamate [cytosol] + 4-Aminobutanoate [extracellular space]. 4-aminobutyrate/glutamate antiport, encoded by WP_035181734.1.
- 3-hydroxycinnamic acid [extracellular space] + H+ [extracellular space] <=> 3-hydroxycinnamic acid [cytosol] + H+ [cytosol]. 3-hydroxycinnamic acid transport via proton symport, reversible, no gene assigned.

Glyoxylate and dicarboxylate metabolism
- Glyoxylate + H2O + O2 => H+ + Hydrogen peroxide + Oxalate in the cytosol. Glyoxylate dehydrogenase (EC 1.2.3.5), no gene assigned.
- Glyoxylate + L-Serine <=> Glycine + Hydroxypyruvate in the cytosol. Serine-glyoxilate aminotransferase (EC 2.6.1.45), encoded by phnW.

Glyoxylate Metabolism
- ATP + (R)-Glycerate => 3-Phospho-D-glycerate + ADP + H+ in the cytosol. Glycerate kinase (EC 2.7.1.31), encoded by LF20184_RS07420.

Glutathione metabolism
- 2 Reduced glutathione + Hydrogen peroxide => Oxidized glutathione + 2 H2O in the cytosol. Glutathione peridoxase (EC 1.11.1.9), encoded by LF20184_RS02330.

Central Metabolism
- Myo-Inositol + Nicotinamide adenine dinucleotide => H+ + Nicotinamide adenine dinucleotide - reduced + 2-Inosose in the cytosol. Inositol 2-dehydrogenase (EC 1.1.1.18), encoded by WP_029606507.1.

Laminarine Metabolism
- H2O + Laminaribiose => 2 D-Glucose in the cytosol. Laminaribiase, encoded by LF20184_RS08880.

Energy Metabolism
- Flavin adenine dinucleotide reduced + 2 Nicotinamide adenine dinucleotide + Ferredoxin (reduced form 4:2) <=> Flavin adenine dinucleotide oxidized + 2 Nicotinamide adenine dinucleotide - reduced + Ferredoxin (oxidized form 4:2) in the cytosol. NAD:FAD oxidoreductase, no gene assigned.

Nicotinate and nicotinamide metabolism
- H+ + Nicotinate + 5-Phospho-alpha-D-ribose 1-diphosphate => Nicotinate D-ribonucleotide + Diphosphate in the cytosol. NAPRTase (EC 2.4.2.11), encoded by LF20184_RS02775.

Biomass and maintenance functions
- ATP + H2O => ADP + H+ + Phosphate in the cytosol. Nucleoside-triphosphatase (ATP) (EC 3.6.4.9), encoded by ftsH or WP_010019428.1 or dnaK.
- ATP + H2O => ADP + H+ + Phosphate in the cytosol. ATP maintenance requirement (EC 3.6.1.15, 3.6.1.3, 3.6.1.5), spontaneous (no gene).

Photorespiration/Glyoxylate Degredation
- H+ + Oxalate => CO2 + Formate in the cytosol. Oxalate decarboxylase (EC 4.1.1.2), encoded by LF20184_RS06885.

Propanoate metabolism
- ATP + Bicarbonate + Propanoyl-CoA => ADP + H+ + (S)-Methylmalonyl-CoA + Phosphate in the cytosol. Propionyl-CoA carboxylase (EC 6.4.1.3), no gene assigned.

Respiration
- ATP + Diphosphate => ADP + Inorganic triphosphate in the cytosol. Polyphosphate kinase, encoded by ppk1.
- ATP + Phosphate => ADP + Diphosphate in the cytosol. Polyphosphate kinase, encoded by ppk1.

Raffinose Metabolism
- H2O + Raffinose => D-Fructose + Melibiose in the cytosol. Raffinose hydrolyzing enzyme (EC 3.2.1.26), encoded by LF20184_RS03265.

Pentose and glucuronate interconversions
- H+ [extracellular space] + Ribitol [extracellular space] => H+ [cytosol] + Ribitol [cytosol]. Ribitol transport in via proton symporter, no gene assigned.
- Nicotinamide adenine dinucleotide + Ribitol <=> H+ + Nicotinamide adenine dinucleotide - reduced + D-Ribulose in the cytosol. Ribitol dehydrogenase (EC 1.1.1.56), encoded by LF20184_RS01300 or LF20184_RS01205 or WP_035182361.1.

Cofactor and Prosthetic Group Metabolism
- Hydrogen peroxide + Reduced thioredoxin => 2 H2O + Oxidized thioredoxin in the cytosol. Hydrogen peroxide reductase (thioredoxin) (EC 1.11.1.16), encoded by trxA and tpx.

Thiamine metabolism
- H2O + Thiamin => 4-Amino-5-hydroxymethyl-2-methylpyrimidine + 4-Methyl-5-(2-hydroxyethyl)-thiazole + H+ in the cytosol. Thiaminase (EC 3.5.99.2), no gene assigned.

Tryptophan metabolism
- 2-Oxoglutarate + L-Tryptophan <=> L-Glutamate + Indolepyruvate in the cytosol. Tryptophan transaminase (EC 2.6.1.27), encoded by LF20184_RS01410.

Aminosugar metabolism
- H2O + UDP-N-acetyl-D-glucosamine => N-Acetyl-D-mannosamine + H+ + UDP in the cytosol. UDP-N-acetyl-D-glucosamine 2-epimerase (Hydrolysis) (EC 5.1.3.7), encoded by wecB.